One subsystem of 189518.3 (emmamglass/PATHGENN), a genome-scale metabolic model of Leptospira interrogans serovar Lai str. 56601: 15 reactions and 13 genes.
The model file names no subsystems; reactions are grouped by the subsystem or pathway that their identifiers have in BiGG, VMH, KEGG or MetaCyc, so a group may be only a fragment of its pathway.
Identifiers like bsto:C0V70_17775 are KEGG genes, often of other species, which seem to stand in for this genome's matching genes.

1. Molybdenum Cofactor Biosynthesis Protein 1, EC 4.1.99.18
   GTP + H2O => PPi + 8-amino-2,12,12-trihydroxy-4,4a,5a,6,9,10,11,11a,12,12a-decahydro-[1,3,2]dioxaphosphinino[4',5':5,6]pyrano[3,2-g]pteridine 2-oxide + H+  (cytosol)
   Genes: bsto:C0V70_17775 or hcv:FTV88_2809

2. 2-amino-4-hydroxy-6-hydroxymethyldihydropteridine diphosphokinase, EC 2.7.6.3
   6-hydroxymethyl dihydropterin + ATP <=> 2-Amino-4-hydroxy-6-hydroxymethyl-7-8-dihydropteridinediphosphate + AMP + 2 H+  (cytosol)
   Genes: csy:CENSYa_2006 or lil:LA_3959

3. (2-amino-4-hydroxy-7,8-dihydropteridin-6-yl)methyl-diphosphate:4-aminobenzoate 2-amino-4-hydroxydihydropteridine-6-methenyltransferase, EC 2.5.1.15
   ABEE + 2-Amino-4-hydroxy-6-hydroxymethyl-7-8-dihydropteridinediphosphate => Dihydropteroate + PPi  (cytosol)
   Genes: lil:LA_0057

4. 2-Amino-4-hydroxy-6-hydroxymethyl-7,8-dihydropteridine:4-, EC 2.5.1.15
   ABEE + 6-hydroxymethyl dihydropterin <=> H2O + Dihydropteroate  (cytosol)
   Genes: lil:LA_0057

5. 7,8-dihydrofolate synthetase, EC 6.3.2.12, 6.3.2.17
   ATP + L-Glutamate + Dihydropteroate => ADP + Phosphate + H+ + Dihydrofolate  (cytosol)
   Genes: lil:LA_0637

6. Gtp 8,9-Hydrolase, EC 3.5.4.16
   H2O + GTP => Formamidopyrimidine nucleoside triphosphate + H+  (cytosol)
   Genes: lil:LA_4255

7. Formamidopyrimidine Nucleoside Triphosphate Amidohydrolase, EC 3.5.4.16
   H2O + Formamidopyrimidine nucleoside triphosphate <=> 2,5-Diaminopyrimidine nucleoside triphosphate + Formate + H+  (cytosol)
   Genes: lil:LA_4255

8. 2,5-Diaminopyrimidine Nucleoside Triphosphate Mutase, EC 3.5.4.16
   2,5-Diaminopyrimidine nucleoside triphosphate <=> 2,5-Diamino-6-(5'-triphosphoryl-3',4'-trihydroxy-2'-oxopentyl)- amino-4-oxopyrimidine  (cytosol)
   Genes: lil:LA_4255

9. 2-Amino-4-Hydroxy-6-(Erythro-1,2,3-Trihydroxypropyl) Dihydropteridine Triphosphate Hydrolase, EC 3.5.4.16
   2,5-Diamino-6-(5'-triphosphoryl-3',4'-trihydroxy-2'-oxopentyl)- amino-4-oxopyrimidine => 7,8-Dihydroneopterin 3'-triphosphate + H2O  (cytosol)
   Genes: lil:LA_4255

10. 2-Amino-4-Hydroxy-6-(Erythro-1,2,3-Trihydroxypropyl) Dihydropteridine Triphosphate Phosphohydrolase (Alkaline Optimum), EC 3.1.3.1
   3 H2O + 7,8-Dihydroneopterin 3'-triphosphate => Dihydroneopterin + 3 Phosphate + 2 H+  (cytosol)
   Genes: llm:llmg_1854 or lil:LA_4246

11. 2-Amino-4-Hydroxy-6-(Erythro-1,2,3-Trihydroxypropyl) Dihydropteridine Triphosphate Lyase, EC 4.2.3.12
   7,8-Dihydroneopterin 3'-triphosphate <=> 6-Pyruvoyltetrahydropterin + Triphosphate  (cytosol)
   Genes: lil:LA_2749 or lil:LA_0332

12. 7,8-Dihydroneopterin 3'-Triphosphate Acetaldehyde-Lyase (6-Carboxy-5,6,7,8-Tetrahydropterin And Triphosphate-Forming), EC 4.1.2.50
   H2O + 7,8-Dihydroneopterin 3'-triphosphate <=> 2-amino-4-oxo-3,4,5,6,7,8-hexahydropteridine-6-carboxylate + H+ + Acetaldehyde + Triphosphate  (cytosol)
   Genes: lil:LA_2749 or lil:LA_0332

13. 7-carboxy-7-carbaguanine:ammonia ligase (ADP-forming), EC 6.3.4.20
   2-amino-4-oxo-4,7-dihydro-3H-pyrrolo[2,3-d]pyrimidine-5-carboxylate + ATP + NH3 => 7-Cyano-7-deazaguanine + H2O + ADP + Phosphate + H+  (cytosol)
   Genes: lil:LA_0333

14. Aminodeoxychorismate Synthase, EC 2.6.1.85
   L-Glutamine + Chorismate <=> ADC + L-Glutamate  (cytosol)
   Genes: lil:LA_0110

15. Aminodeoxychorismate Lyase, EC 4.1.3.38
   ADC => Pyruvate + H+ + ABEE  (cytosol)
   Genes: lil:LA_0110

Subsystem: Folate biosynthesis